Lactobacillus helveticus M3 (Tjmoutinho/Lactobacillus): Reactions with no subsystem (part 2 of 2)
Organism: Lactobacillus helveticus
279 reactions and 197 genes.

138. 10-methyl-trans-dodec-2-enoyl-ACP:NAD+ oxidoreductase (A-specific) (rxn05436_c), EC 1.3.1.0
   NADH + H+ + 10-methyl-trans-dodec-2-enoyl-ACP => NAD + 10-methyl-dodecanoyl-ACP  (cytosol)
   Genes: 1587_._21_._peg_._1703

139. 10-methyl-dodecanoyl-ACP:malonyl-[acyl-carrier-protein] C-acyltransferase (decarboxylating) (rxn05375_c), EC 2.3.1.0
   Malonyl-acyl-carrierprotein- + 10-methyl-dodecanoyl-ACP => CO2 + ACP + 12-methyl-3-oxo-tetra-decanoyl-ACP  (cytosol)
   Genes: 1587_._21_._peg_._1709 and 1587_._21_._peg_._1713

140. 12-methyl-3-oxo-tetra-decanoyl-ACP:NADP+ oxidoreductase (rxn05376_c), EC 1.1.1.0
   NADPH + H+ + 12-methyl-3-oxo-tetra-decanoyl-ACP => NADP + 12-methyl-3-hydroxy-tetra-decanoyl-ACP  (cytosol)

141. 12-methyl-3-hydroxy-tetra-decanoyl-ACP hydro-lyase (rxn05377_c), EC 4.2.1.0
   12-methyl-3-hydroxy-tetra-decanoyl-ACP => H2O + 12-methyl-trans-tetra-dec-2-enoyl-ACP  (cytosol)

142. 12-methyl-trans-tetra-dec-2-enoyl-ACP:NAD+ oxidoreductase (A-specific) (rxn05437_c), EC 1.3.1.0
   NADH + H+ + 12-methyl-trans-tetra-dec-2-enoyl-ACP => NAD + 12-methyl-tetra-decanoyl-ACP  (cytosol)
   Genes: 1587_._21_._peg_._1703

143. 12-methyl-tetra-decanoyl-ACP:malonyl-[acyl-carrier-protein] C-acyltransferase (decarboxylating) (rxn05379_c), EC 2.3.1.0
   Malonyl-acyl-carrierprotein- + 12-methyl-tetra-decanoyl-ACP => CO2 + ACP + 14-methyl-3-oxo-hexa-decanoyl-ACP  (cytosol)
   Genes: 1587_._21_._peg_._1709 and 1587_._21_._peg_._1713

144. 14-methyl-3-oxo-hexa-decanoyl-ACP:NADP+ oxidoreductase (rxn05380_c), EC 1.1.1.0
   NADPH + H+ + 14-methyl-3-oxo-hexa-decanoyl-ACP => NADP + 14-methyl-3-hydroxy-hexa-decanoyl-ACP  (cytosol)

145. 14-methyl-3-hydroxy-hexa-decanoyl-ACP hydro-lyase (rxn05381_c), EC 4.2.1.0
   14-methyl-3-hydroxy-hexa-decanoyl-ACP => H2O + 14-methyl-trans-hexa-dec-2-enoyl-ACP  (cytosol)

146. 14-methyl-trans-hexa-dec-2-enoyl-ACP:NAD+ oxidoreductase (A-specific) (rxn05438_c), EC 1.3.1.0
   NADH + H+ + 14-methyl-trans-hexa-dec-2-enoyl-ACP => NAD + 14-methyl-hexa-decanoyl-ACP  (cytosol)
   Genes: 1587_._21_._peg_._1703

147. DNA replication (rxn13783_c)
   => DNA replication  (cytosol)
   Genes: (1587_._21_._peg_._1551 or 1587_._21_._peg_._977) and 1587_._21_._peg_._1003 and 1587_._21_._peg_._1106 and 1587_._21_._peg_._1107 and 1587_._21_._peg_._1250 and 1587_._21_._peg_._1272 and 1587_._21_._peg_._1426 and 1587_._21_._peg_._1885 and 1587_._21_._peg_._1886 and 1587_._21_._peg_._1889 and 1587_._21_._peg_._1890 and 1587_._21_._peg_._1892 and 1587_._21_._peg_._381 and 1587_._21_._peg_._387 and 1587_._21_._peg_._522 and 1587_._21_._peg_._845 and 1587_._21_._peg_._983 and 1587_._21_._peg_._984 and 1587_._21_._peg_._991

148. ATP:D-ribose-5-phosphate 1-phosphotransferase (rxn00771_c), EC 2.7.1.18
   ATP + H+ + ribose-5-phosphate <=> ADP + Ribose 1,5-bisphosphate  (cytosol)
   Genes: 1587_._21_._peg_._752

149. isohexadecanoyl-phosphatidate cytidylyltransferase (rxn10225_c), EC 2.7.7.41
   CTP + 1,2-diisohexadecanoyl-sn-glycerol 3-phosphate <=> PPi + H+ + CDP-1,2-diisohexadecanoylglycerol  (cytosol)
   Genes: 1587_._21_._peg_._1223

150. rxn03463 (rxn03463_c), EC 2.4.99.8
   CMP-N-acetylneuraminate + GT1a <=> CMP + H+ + GQ1  (cytosol)
   Genes: 1587_._21_._peg_._1279

151. Acylneuraminyl hydrolase (rxn03465_c), EC 3.2.1.18
   Neu5Ac + GT1b <=> H2O + GQ1  (cytosol)
   Genes: 1587_._21_._peg_._885

152. Lactose galactohydrolase (rxn00816_c), EC 3.2.1.108, 3.2.1.23
   H2O + LACT <=> D-Glucose + Galactose  (cytosol)
   Genes: 1587_._21_._peg_._1375 or 1587_._21_._peg_._1368 or 1587_._21_._peg_._1376 or 1587_._21_._peg_._1368

153. Maltodextrin glucosidase (maltopentaose) (rxn08934_c)
   H2O + Maltopentaose <=> D-Glucose + Maltotetraose  (cytosol)
   Genes: 1587_._21_._peg_._1788

154. Maltodextrin glucosidase (maltohexaose) (rxn08935_c)
   H2O + Maltohexaose <=> D-Glucose + Maltopentaose  (cytosol)
   Genes: 1587_._21_._peg_._1788

155. Maltodextrin glucosidase (maltotetraose) (rxn08933_c)
   H2O + Maltotetraose <=> D-Glucose + Amylotriose  (cytosol)
   Genes: 1587_._21_._peg_._1788

156. D-glucose aldose-ketose-isomerase (rxn00223_c), EC 5.3.1.5
   D-Glucose <=> D-Fructose  (cytosol)
   Genes: 1587_._21_._peg_._746

157. ATP:D-fructose 6-phosphotransferase (rxn00547_c), EC 2.7.1.1, 2.7.1.4
   ATP + D-Fructose <=> ADP + H+ + D-fructose-6-phosphate  (cytosol)
   Genes: 1587_._21_._peg_._15

158. ITP:D-fructose-6-phosphate 1-phosphotransferase (rxn00557_c), EC 2.7.1.11
   ITP + D-fructose-6-phosphate <=> H+ + IDP + D-fructose-1,6-bisphosphate  (cytosol)
   Genes: 1587_._21_._peg_._1860 or 1587_._21_._peg_._1861

159. UTP:D-fructose-6-phosphate 1-phosphotransferase (rxn00556_c), EC 2.7.1.11
   UTP + D-fructose-6-phosphate <=> UDP + H+ + D-fructose-1,6-bisphosphate  (cytosol)
   Genes: 1587_._21_._peg_._1860 or 1587_._21_._peg_._1861

160. ADP:D-fructose-6-phosphate 1-phosphotransferase (rxn04043_c), EC 2.7.1.146
   ADP + D-fructose-6-phosphate <=> AMP + 2 H+ + D-fructose-1,6-bisphosphate  (cytosol)
   Genes: 1587_._21_._peg_._574

161. CTP:D-fructose-6-phosphate 1-phosphotransferase (rxn00554_c), EC 2.7.1.11
   CTP + D-fructose-6-phosphate <=> H+ + CDP + D-fructose-1,6-bisphosphate  (cytosol)
   Genes: 1587_._21_._peg_._1860 or 1587_._21_._peg_._1861

162. D-mannose-6-phosphate aldose-ketose-isomerase (rxn00559_c), EC 5.3.1.8
   D-mannose-6-phosphate <=> D-fructose-6-phosphate  (cytosol)
   Genes: 1587_._21_._peg_._740

163. D-glucose-6-phosphate aldose-ketose-isomerase (rxn00558_c), EC 5.3.1.9
   D-glucose-6-phosphate <=> D-fructose-6-phosphate  (cytosol)
   Genes: 1587_._21_._peg_._746

164. beta-D-fructose-2,6-bisphosphate 2-phosphohydrolase (rxn00550_c), EC 3.1.3.46
   H2O + D-Fructose 2,6-bisphosphate <=> Phosphate + 2 H+ + D-fructose-6-phosphate  (cytosol)
   Genes: 1587_._21_._peg_._1061 or 1587_._21_._peg_._1341

165. Maltodextrin glucosidase (maltoheptaose) (rxn08936_c)
   H2O + Maltoheptaose <=> D-Glucose + Maltohexaose  (cytosol)
   Genes: 1587_._21_._peg_._1788

166. beta-glucosidase (methyl-alpha-D-glucoside) (rxn09978_c), EC 3.2.1.21
   H2O + alpha-Methyl-D-glucoside <=> D-Glucose + Methanol  (cytosol)
   Genes: 1587_._21_._peg_._885

167. beta-glucosidase (rxn09979_c), EC 3.2.1.21
   H2O + beta-Methylglucoside <=> D-Glucose + Methanol  (cytosol)
   Genes: 1587_._21_._peg_._885

168. Gal-beta1->3GalNAc-beta1->4Gal-beta1->4Glc-beta1->1'Cer galactohydrolase (rxn03462_c), EC 3.2.1.23
   H2O + GA1 <=> Galactose + GA2  (cytosol)
   Genes: 1587_._21_._peg_._1368

169. rxn06752 (rxn06752_c), EC 3.2.1.18
   H2O + GM2 <=> Neu5Ac + GA2  (cytosol)
   Genes: 1587_._21_._peg_._885

170. rxn06394 (rxn06394_c), EC 3.2.1.18
   Neu5Ac + LacCer <=> H2O + GM3  (cytosol)
   Genes: 1587_._21_._peg_._885

171. rxn03467 (rxn03467_c), EC 3.2.1.18
   H2O + GT1b <=> Neu5Ac + GD1b  (cytosol)
   Genes: 1587_._21_._peg_._885

172. rxn06760 (rxn06760_c), EC 3.2.1.18
   Neu5Ac + GM1 <=> H2O + GD1a  (cytosol)
   Genes: 1587_._21_._peg_._885

173. rxn03185 (rxn03185_c), EC 2.4.99.8
   CMP-N-acetylneuraminate + GD1a <=> CMP + H+ + GT1b  (cytosol)
   Genes: 1587_._21_._peg_._1279

174. rxn06759 (rxn06759_c), EC 2.4.99.8
   CMP-N-acetylneuraminate + GM1 <=> CMP + H+ + GD1b  (cytosol)
   Genes: 1587_._21_._peg_._1279

175. ATP:nucleoside-phosphate phosphotransferase (rxn05814_c), EC 2.7.4.4
   ATP + Nucleoside phosphate <=> ADP + NDP  (cytosol)
   Genes: 1587_._21_._peg_._1274

176. L-Serine hydro-lyase (adding homocysteine) (rxn00953_c), EC 4.2.1.22
   L-Serine + Homocysteine <=> H2O + Cystathionine  (cytosol)
   Genes: 1587_._21_._peg_._1682 or 1587_._21_._peg_._1682

177. CDP-diacylglycerol synthetase (n-C14:1) (rxn08308_c), EC 2.7.7.41
   CTP + 1,2-ditetradec-7-enoyl-sn-glycerol 3-phosphate <=> PPi + H+ + CDP-1,2-ditetradec-7-enoylglycerol  (cytosol)
   Genes: 1587_._21_._peg_._1223

178. O3-acetyl-L-serine:thiosulfate 2-amino-2-carboxyethyltransferase (reducing, L-cysteine-forming) (rxn05733_c), EC 2.5.1.47, 2.5.1.49
   H2S2O3 + O-Acetyl-L-serine + trdrd => Acetate + H+ + Sulfite + L-Cysteine + trdox  (cytosol)
   Genes: 1587_._21_._peg_._1202

179. citrate oxaloacetate-lyase (forming acetate from the pro-S carboxymethyl group of citrate) (rxn00265_c), EC 4.1.3.6
   Citrate <=> Acetate + Oxaloacetate  (cytosol)
   Genes: 1587_._21_._peg_._932 or 1587_._21_._peg_._933 or 1587_._21_._peg_._931

180. rxn02687 (rxn02687_c), EC 1.1.1.379, 1.2.1.-
   NAD + (R)-Mandelate <=> NADH + H+ + Benzoylformate  (cytosol)
   Genes: 1587_._21_._peg_._865

181. 2-Aryl-2-methylmalonate carboxy-lyase (rxn03509_c), EC 4.1.1.76
   H+ + 2-Aryl-2-methylmalonate <=> CO2 + 2-Arylpropionate  (cytosol)
   Genes: 1587_._21_._peg_._399 or 1587_._21_._peg_._400 or 1587_._21_._peg_._401 or 1587_._21_._peg_._402

182. ATP:sedoheptulose 1-phosphotransferase (rxn02703_c), EC 2.7.1.3
   ATP + Volemulose <=> ADP + Sedoheptulose 1-phosphate  (cytosol)
   Genes: 1587_._21_._peg_._1566

183. reduced-riboflavin:NAD+ oxidoreductase (rxn08521_c), EC 1.5.1.30, 1.5.1.41
   NADH + 2 H+ + Riboflavin <=> NAD + Reduced riboflavin  (cytosol)
   Genes: 1587_._21_._peg_._1282

184. NAD kinase (dTTP) (rxn10060_c), EC 2.7.1.23
   NAD + TTP <=> NADP + H+ + dTDP  (cytosol)
   Genes: 1587_._21_._peg_._648

185. methionyl aminopeptidase (rxn12638_c)
   H2O + gly-pro-L => Glycine + L-Proline  (cytosol)
   Genes: 1587_._21_._peg_._609 or 1587_._21_._peg_._1286

186. isotetradecanoyl-phosphatidate cytidylyltransferase (rxn10222_c), EC 2.7.7.41
   CTP + 1,2-diisotetradecanoyl-sn-glycerol 3-phosphate <=> PPi + H+ + CDP-1,2-diisotetradecanoylglycerol  (cytosol)
   Genes: 1587_._21_._peg_._1223

187. lactate oxidation (rxn08792_c), EC 1.1.2.3
   L-Lactate + Ubiquinone-8 => Pyruvate + Ubiquinol-8  (cytosol)
   Genes: 1587_._21_._peg_._1396 or 1587_._21_._peg_._282 or 1587_._21_._peg_._920

188. Biuret amidohydrolase (rxn03848_c), EC 3.5.1.84
   H2O + H+ + Biuret <=> CO2 + NH3 + Urea  (cytosol)
   Genes: 1587_._21_._peg_._836 or 1587_._21_._peg_._87

189. 14-methyl-trans-pentadec-2-enoyl-ACP:NAD+ oxidoreductase (A-specific) (rxn05450_c), EC 1.3.1.0
   NADH + H+ + 14-methyl-trans-pentadec-2-enoyl-ACP => NAD + 14-methyl-pentadecanoyl-ACP  (cytosol)
   Genes: 1587_._21_._peg_._1703

190. Undecaprenyl-diphospho-N-acetylmuramoyl-(N-acetylglucosamine)- (rxn03406_c), EC 6.3.1.2
   ATP + NH3 + Undecaprenyl-diphospho-N-acetylmuramoyl-(N-acetylglucosamine)-L-alanyl-D-glutamyl-L-lysyl-D-alanyl-D-alanine => ADP + Phosphate + H+ + Undecaprenyl-diphospho-N-acetylmuramoyl-(N-acetylglucosamine)-L-alanyl-D-glutaminyl-L-lysyl-D-alanyl-D-alanine  (cytosol)
   Genes: 1587_._21_._peg_._1381

191. 10-methyl-trans-undec-2-enoyl-ACP:NAD+ oxidoreductase (A-specific) (rxn05448_c), EC 1.3.1.0
   NADH + H+ + 10-methyl-trans-undec-2-enoyl-ACP => NAD + 10-methyl-undecanoyl-ACP  (cytosol)
   Genes: 1587_._21_._peg_._1703

192. 10-methyl-undecanoyl-ACP:malonyl-[acyl-carrier-protein] C-acyltransferase (decarboxylating) (rxn05425_c), EC 2.3.1.0
   Malonyl-acyl-carrierprotein- + 10-methyl-undecanoyl-ACP => CO2 + ACP + 12-methyl-3-oxo-tridecanoyl-ACP  (cytosol)
   Genes: 1587_._21_._peg_._1709 and 1587_._21_._peg_._1713

193. 6-methyl-trans-hept-2-enoyl-ACP:NAD+ oxidoreductase (A-specific) (rxn05446_c), EC 1.3.1.0
   NADH + H+ + 6-methyl-trans-hept-2-enoyl-ACP => NAD + 6-methyl-heptanoyl-ACP  (cytosol)
   Genes: 1587_._21_._peg_._1703

194. 6-methyl-heptanoyl-ACP:malonyl-[acyl-carrier-protein] C-acyltransferase (decarboxylating) (rxn05417_c), EC 2.3.1.0
   Malonyl-acyl-carrierprotein- + 6-methyl-heptanoyl-ACP => CO2 + ACP + 8-methyl-3-oxo-nonanoyl-ACP  (cytosol)
   Genes: 1587_._21_._peg_._1709 and 1587_._21_._peg_._1713

195. guanylate kinase (GMP:dATP) (rxn09562_c)
   H+ + dATP + GMP <=> GDP + dADP  (cytosol)
   Genes: 1587_._21_._peg_._1274

196. rxn03282 (rxn03282_c), EC 1.1.1.1
   NAD + 5beta-Cholestane-3alpha,7alpha,26-triol <=> NADH + H+ + 3alpha,7alpha-Dihydroxy-5beta-cholestan-26-al  (cytosol)
   Genes: 1587_._21_._peg_._468

197. Isomaltose 6-alpha-D-glucanohydrolase (rxn01259_c), EC 3.2.1.10
   H2O + Brachiose => 2 D-Glucose  (cytosol)
   Genes: 1587_._21_._peg_._1788

198. RNA transcription (rxn13784_c)
   => RNA transcription  (cytosol)
   Genes: 1587_._21_._peg_._109 and 1587_._21_._peg_._110 and 1587_._21_._peg_._1168 and 1587_._21_._peg_._1218 and 1587_._21_._peg_._1251 and 1587_._21_._peg_._1883 and 1587_._21_._peg_._296 and 1587_._21_._peg_._297 and 1587_._21_._peg_._328

199. CDP-diacylglycerol synthetase (n-C12:0) (rxn08306_c), EC 2.7.7.41
   CTP + 1,2-didodecanoyl-sn-glycerol 3-phosphate <=> PPi + H+ + CDP-1,2-didodecanoylglycerol  (cytosol)
   Genes: 1587_._21_._peg_._1223

200. alpha-D-Hexose 1-phosphate 1,6-phosphomutase (rxn02379_c), EC 5.4.2.2
   alpha-D-Hexose 1-phosphate <=> alpha-D-Hexose 6-phosphate  (cytosol)
   Genes: 1587_._21_._peg_._1785

201. aminopeptidase (rxn12643_c), EC 3.4.13.18
   H2O + Ala-Leu => L-Alanine + L-Leucine  (cytosol)
   Genes: 1587_._21_._peg_._609 or 1587_._21_._peg_._1286

202. isotetradecanoyl-lipoteichoic acid synthesis (n=24), linked, unsubstituted (rxn10294_c), EC 2.7.8.12
   24 CDPglycerol + Diglucosyl-1,2 diisotetradecanoylglycerol <=> 24 CMP + 24 H+ + Isotetradecanoyllipoteichoic acid (n=24), linked, unsubstituted  (cytosol)
   Genes: 1587_._21_._peg_._517

203. isotetradecanoyl-lipoteichoic acid synthesis (n=24), unlinked, D-alanine substituted (rxn10321_c)
   24 ATP + 24 D-Alanine + Isotetradecanoyllipoteichoic acid (n=24), linked, unsubstituted => 24 PPi + 24 AMP + 48 H+ + Isotetradecanoyllipoteichoic acid (n=24), linked, D-alanine substituted  (cytosol)
   Genes: 1587_._21_._peg_._1833

204. isotetradecanoyl-lipoteichoic acid synthesis (n=24), linked, glucose substituted (rxn10303_c), EC 2.4.1.52
   24 UDP-glucose + Isotetradecanoyllipoteichoic acid (n=24), linked, unsubstituted <=> 24 UDP + Isotetradecanoyllipoteichoic acid (n=24), linked, glucose substituted  (cytosol)
   Genes: 1587_._21_._peg_._510

205. Secondary_alcohol:NAD+ oxidoreductase (rxn05872_c), EC 1.1.1.1
   NAD + Secondary alcohol <=> NADH + H+ + Ketone  (cytosol)
   Genes: 1587_._21_._peg_._468

206. Protein biosynthesis (rxn13782_c)
   => Protein biosynthesis  (cytosol)
   Genes: (1587_._21_._peg_._316 or 1587_._21_._peg_._725) and 1587_._21_._peg_._11 and 1587_._21_._peg_._1141 and 1587_._21_._peg_._1170 and 1587_._21_._peg_._1171 and 1587_._21_._peg_._1177 and 1587_._21_._peg_._1228 and 1587_._21_._peg_._1239 and 1587_._21_._peg_._1242 and 1587_._21_._peg_._1263 and 1587_._21_._peg_._1271 and 1587_._21_._peg_._1287 and 1587_._21_._peg_._1288 and 1587_._21_._peg_._1390 and 1587_._21_._peg_._1398 and 1587_._21_._peg_._1399 and 1587_._21_._peg_._1414 and 1587_._21_._peg_._1415 and 1587_._21_._peg_._1425 and 1587_._21_._peg_._1502 and 1587_._21_._peg_._1526 and 1587_._21_._peg_._1533 and 1587_._21_._peg_._1884 and 1587_._21_._peg_._1891 and 1587_._21_._peg_._1893 and 1587_._21_._peg_._215 and 1587_._21_._peg_._231 and 1587_._21_._peg_._235 and 1587_._21_._peg_._275 and 1587_._21_._peg_._288 and 1587_._21_._peg_._292 and 1587_._21_._peg_._299 and 1587_._21_._peg_._300 and 1587_._21_._peg_._302 and 1587_._21_._peg_._303 and 1587_._21_._peg_._304 and 1587_._21_._peg_._305 and 1587_._21_._peg_._306 and 1587_._21_._peg_._307 and 1587_._21_._peg_._308 and 1587_._21_._peg_._309 and 1587_._21_._peg_._310 and 1587_._21_._peg_._311 and 1587_._21_._peg_._312 and 1587_._21_._peg_._313 and 1587_._21_._peg_._314 and 1587_._21_._peg_._315 and 1587_._21_._peg_._317 and 1587_._21_._peg_._318 and 1587_._21_._peg_._319 and 1587_._21_._peg_._320 and 1587_._21_._peg_._321 and 1587_._21_._peg_._322 and 1587_._21_._peg_._326 and 1587_._21_._peg_._327 and 1587_._21_._peg_._329 and 1587_._21_._peg_._334 and 1587_._21_._peg_._335 and 1587_._21_._peg_._353 and 1587_._21_._peg_._354 and 1587_._21_._peg_._366 and 1587_._21_._peg_._376 and 1587_._21_._peg_._428 and 1587_._21_._peg_._525 and 1587_._21_._peg_._526 and 1587_._21_._peg_._527 and 1587_._21_._peg_._774 and 1587_._21_._peg_._798 and 1587_._21_._peg_._822 and 1587_._21_._peg_._846 and 1587_._21_._peg_._847 and 1587_._21_._peg_._953 and 1587_._21_._peg_._954 and 1587_._21_._peg_._974

207. CDP-diacylglycerol synthetase (n-C16:1) (rxn08310_c), EC 2.7.7.41
   CTP + 1,2-dihexadec-9-enoyl-sn-glycerol 3-phosphate <=> PPi + H+ + CDP-1,2-dihexadec-9-enoylglycerol  (cytosol)
   Genes: 1587_._21_._peg_._1223

208. anteisopentadecanoyl-phosphatidate cytidylyltransferase (rxn10224_c), EC 2.7.7.41
   CTP + 1,2-dianteisopentadecanoyl-sn-glycerol 3-phosphate <=> PPi + H+ + CDP-1,2-dianteisopentadecanoylglycerol  (cytosol)
   Genes: 1587_._21_._peg_._1223

209. Maltodextrin glucosidase (dextrin) (rxn09989_c)
   5 H2O + Dextrin => 6 D-Glucose  (cytosol)
   Genes: 1587_._21_._peg_._1788

210. UDPglucosamine 4-epimerase (rxn02737_c), EC 5.1.3.16
   UDP-glucosamine <=> UDP-galactosamine  (cytosol)
   Genes: 1587_._21_._peg_._1377

211. Arbutin 6-phosphate glucohydrolase (rxn08025_c), EC 3.2.1.86
   H2O + Arbutin-6P <=> D-glucose-6-phosphate + Quinol  (cytosol)
   Genes: 1587_._21_._peg_._1478 or 1587_._21_._peg_._718 or 1587_._21_._peg_._719 or 1587_._21_._peg_._720 or 1587_._21_._peg_._873 or 1587_._21_._peg_._874 or 1587_._21_._peg_._875 or 1587_._21_._peg_._885

212. 6-phospho-beta-glucosidase (rxn09992_c)
   H2O + Salicin-6P => D-glucose-6-phosphate + Saligenin  (cytosol)
   Genes: 1587_._21_._peg_._1478 or 1587_._21_._peg_._718 or 1587_._21_._peg_._719 or 1587_._21_._peg_._720 or 1587_._21_._peg_._873 or 1587_._21_._peg_._874 or 1587_._21_._peg_._875 or 1587_._21_._peg_._885

213. ATP:erythritol 4-phosphotransferase (rxn01754_c), EC 2.7.1.27
   ATP + Phycite <=> ADP + D-Erythritol 4-phosphate  (cytosol)
   Genes: 1587_._21_._peg_._1792 or 1587_._21_._peg_._1793 or 1587_._21_._peg_._1794

214. 3-Oxooctodecanoyl-ACP:malonyl-[acyl-carrier-protein] C-acyltransferase (decarboxylating) (rxn05460_c), EC 2.3.1.0
   hexadecanoyl-acp + Malonyl-acyl-carrierprotein- => CO2 + ACP + 3-Oxooctodecanoyl-ACP  (cytosol)
   Genes: 1587_._21_._peg_._1709 and 1587_._21_._peg_._1713

215. rxn04132 (rxn04132_c)
   H2O + 5-Hydroxyisourate => CO2 + H+ + (R)-Allantoin  (cytosol)

216. anteisopentadecanoyl-lipoteichoic acid synthesis (n=24), linked, unsubstituted (rxn10296_c), EC 2.7.8.12
   24 CDPglycerol + Diglucosyl-1,2 dianteisopentadecanoylglycerol <=> 24 CMP + 24 H+ + Anteisopentadecanoyllipoteichoic acid (n=24), linked, unsubstituted  (cytosol)
   Genes: 1587_._21_._peg_._517

217. anteisopentadecanoyl-lipoteichoic acid synthesis (n=24), linked, glucose substituted (rxn10305_c), EC 2.4.1.52
   24 UDP-glucose + Anteisopentadecanoyllipoteichoic acid (n=24), linked, unsubstituted <=> 24 UDP + Anteisopentadecanoyllipoteichoic acid (n=24), linked, glucose substituted  (cytosol)
   Genes: 1587_._21_._peg_._510

218. anteisopentadecanoyl-lipoteichoic acid synthesis (n=24), unlinked, D-alanine substituted (rxn10323_c)
   24 ATP + 24 D-Alanine + Anteisopentadecanoyllipoteichoic acid (n=24), linked, unsubstituted => 24 PPi + 24 AMP + 47 H+ + Anteisopentadecanoyllipoteichoic acid (n=24), linked, D-alanine substituted  (cytosol)
   Genes: 1587_._21_._peg_._1833

219. ATP:protein-L-histidine N(pi)-phosphotransferase (rxn06197_c), EC 2.7.13.1
   ATP + Protein histidine <=> ADP + H+ + Protein N-pros-phosphohistidine  (cytosol)
   Genes: 1587_._21_._peg_._1789 or 1587_._21_._peg_._475 or 1587_._21_._peg_._735

220. L-Serine hydro-lyase (adding homocysteine) (rxn03380_c), EC 4.2.1.22
   L-Serine + Selenohomocysteine <=> H2O + Selenocystathionine  (cytosol)
   Genes: 1587_._21_._peg_._1682

221. CDP-diacylglycerol synthetase (n-C18:1) (rxn08312_c), EC 2.7.7.41
   CTP + 1,2-dioctadec-11-enoyl-sn-glycerol 3-phosphate <=> PPi + H+ + CDP-1,2-dioctadec-11-enoylglycerol  (cytosol)
   Genes: 1587_._21_._peg_._1223

222. rxn06750 (rxn06750_c), EC 2.4.99.8
   CMP-N-acetylneuraminate + GM2 <=> CMP + H+ + GD2  (cytosol)
   Genes: 1587_._21_._peg_._1279

223. CDP-diacylglycerol synthetase (n-C16:0) (rxn08309_c), EC 2.7.7.41
   CTP + 1,2-dihexadecanoyl-sn-glycerol 3-phosphate <=> PPi + H+ + CDP-1,2-dihexadecanoylglycerol  (cytosol)
   Genes: 1587_._21_._peg_._1223

224. 4-methyl-trans-pent-2-enoyl-ACP:NAD+ oxidoreductase (A-specific) (rxn05445_c), EC 1.3.1.0
   NADH + H+ + 4-methyl-trans-pent-2-enoyl-ACP => NAD + 4-methyl-pentanoyl-ACP  (cytosol)
   Genes: 1587_._21_._peg_._1703

225. 4-methyl-pentanoyl-ACP:malonyl-[acyl-carrier-protein] C-acyltransferase (decarboxylating) (rxn05413_c), EC 2.3.1.0
   Malonyl-acyl-carrierprotein- + 4-methyl-pentanoyl-ACP => CO2 + ACP + 6-methyl-3-oxo-heptanoyl-ACP  (cytosol)
   Genes: 1587_._21_._peg_._1709 and 1587_._21_._peg_._1713

226. 12-methyl-trans-tridec-2-enoyl-ACP:NAD+ oxidoreductase (A-specific) (rxn05449_c), EC 1.3.1.0
   NADH + H+ + 12-methyl-trans-tridec-2-enoyl-ACP => NAD + 12-methyl-tridecanoyl-ACP  (cytosol)
   Genes: 1587_._21_._peg_._1703

227. 12-methyl-tridecanoyl-ACP:malonyl-[acyl-carrier-protein] C-acyltransferase (decarboxylating) (rxn05429_c), EC 2.3.1.0
   Malonyl-acyl-carrierprotein- + 12-methyl-tridecanoyl-ACP => CO2 + ACP + 14-methyl-3-oxo-pentadecanoyl-ACP  (cytosol)
   Genes: 1587_._21_._peg_._1709 and 1587_._21_._peg_._1713

228. [Protein]-L-serine epimerase (rxn06870_c), EC 5.1.1.16
   Protein serine <=> [Protein]-D-serine  (cytosol)
   Genes: 1587_._21_._peg_._436

229. ADP:D-ribose-5-phosphate adenylyltransferase (rxn00773_c), EC 2.7.7.35
   ADP + ribose-5-phosphate <=> Phosphate + ADPribose  (cytosol)
   Genes: 1587_._21_._peg_._508

230. isopentadecanoyl-lipoteichoic acid synthesis (n=24), linked, unsubstituted (rxn10295_c), EC 2.7.8.12
   24 CDPglycerol + Diglucosyl-1,2 diisopentadecanoylglycerol <=> 24 CMP + 24 H+ + Isopentadecanoyllipoteichoic acid (n=24), linked, unsubstituted  (cytosol)
   Genes: 1587_._21_._peg_._517

231. isopentadecanoyl-lipoteichoic acid synthesis (n=24), linked, glucose substituted (rxn10304_c), EC 2.4.1.52
   24 UDP-glucose + Isopentadecanoyllipoteichoic acid (n=24), linked, unsubstituted <=> 24 UDP + Isopentadecanoyllipoteichoic acid (n=24), linked, glucose substituted  (cytosol)
   Genes: 1587_._21_._peg_._510

232. isopentadecanoyl-lipoteichoic acid synthesis (n=24), unlinked, D-alanine substituted (rxn10322_c)
   24 ATP + 24 D-Alanine + Isopentadecanoyllipoteichoic acid (n=24), linked, unsubstituted => 24 PPi + 24 AMP + 48 H+ + Isopentadecanoyllipoteichoic acid (n=24), linked, D-alanine substituted  (cytosol)
   Genes: 1587_._21_._peg_._1833

233. CMP-N-acetylneuraminate:alpha-N-acetylneuraminyl-2,3-beta-D-galactoside alpha-2,8-N-acetylneuraminyltransferase (rxn06728_c), EC 2.4.99.8
   CMP-N-acetylneuraminate + alpha-N-Acetylneuraminyl-2,3-beta-D-galactosyl-R <=> CMP + H+ + alpha-N-Acetylneuraminyl-2,8-alpha-N-acetylneuraminyl-2,3-beta-D- galactosyl-R  (cytosol)
   Genes: 1587_._21_._peg_._1279

234. Lysolecithin 2,3-acylmutase (rxn02391_c), EC 5.4.1.1
   3-Lysolecithin <=> 2-Lysolecithin  (cytosol)
   Genes: 1587_._21_._peg_._709

235. isopentadecanoyl-phosphatidate cytidylyltransferase (rxn10223_c), EC 2.7.7.41
   CTP + 1,2-diisopentadecanoyl-sn-glycerol 3-phosphate <=> PPi + H+ + CDP-1,2-diisopentadecanoylglycerol  (cytosol)
   Genes: 1587_._21_._peg_._1223

236. Dihydrolipoamide:NAD+ oxidoreductase (rxn01241_c), EC 1.8.1.4
   NAD + Dihydrolipoamide <=> NADH + H+ + Lipoamide  (cytosol)
   Genes: 1587_._21_._peg_._1071

237. 6-phospho-beta-D-glucosyl-(1->4)-D-glucose 6-phosphoglucohydrolase (rxn00608_c), EC 3.2.1.86
   H2O + cellobiose 6-phoshate => D-Glucose + D-glucose-6-phosphate  (cytosol)
   Genes: (1587_._21_._peg_._1478 or 1587_._21_._peg_._718 or 1587_._21_._peg_._719 or 1587_._21_._peg_._720 or 1587_._21_._peg_._873 or 1587_._21_._peg_._874 or 1587_._21_._peg_._875 or 1587_._21_._peg_._885) or (1587_._21_._peg_._1478 or 1587_._21_._peg_._718 or 1587_._21_._peg_._719 or 1587_._21_._peg_._720 or 1587_._21_._peg_._873 or 1587_._21_._peg_._874 or 1587_._21_._peg_._875 or 1587_._21_._peg_._885)

238. 8-methyl-trans-non-2-enoyl-ACP:NAD+ oxidoreductase (A-specific) (rxn05447_c), EC 1.3.1.0
   NADH + H+ + 8-methyl-trans-non-2-enoyl-ACP => NAD + 8-methyl-nonanoyl-ACP  (cytosol)
   Genes: 1587_._21_._peg_._1703

239. 8-methyl-nonanoyl-ACP:malonyl-[acyl-carrier-protein] C-acyltransferase (decarboxylating) (rxn05421_c), EC 2.3.1.0
   Malonyl-acyl-carrierprotein- + 8-methyl-nonanoyl-ACP => CO2 + ACP + 10-methyl-3-oxo-undecanoyl-ACP  (cytosol)
   Genes: 1587_._21_._peg_._1709 and 1587_._21_._peg_._1713

240. myristoyl-lipoteichoic acid synthesis (n=24), linked, unsubstituted (rxn10290_c), EC 2.7.8.12
   24 CDPglycerol + Diglucosyl-1,2 dimyristoylglycerol <=> 24 CMP + 24 H+ + Myristoyllipoteichoic acid (n=24), linked, unsubstituted  (cytosol)
   Genes: 1587_._21_._peg_._517

241. myristoyl-lipoteichoic acid synthesis (n=24), unlinked, D-alanine substituted (rxn10317_c)
   24 ATP + 24 D-Alanine + Myristoyllipoteichoic acid (n=24), linked, unsubstituted => 24 PPi + 24 AMP + 50 H+ + Myristoyllipoteichoic acid (n=24), linked, D-alanine substituted  (cytosol)
   Genes: 1587_._21_._peg_._1833

242. myristoyl-lipoteichoic acid synthesis (n=24), linked, glucose substituted (rxn10299_c), EC 2.4.1.52
   24 UDP-glucose + Myristoyllipoteichoic acid (n=24), linked, unsubstituted <=> 24 UDP + Myristoyllipoteichoic acid (n=24), linked, glucose substituted  (cytosol)
   Genes: 1587_._21_._peg_._510

243. Undecaprenyl-diphospho-N-acetylmuramoyl-(N-acetylglucosamine)- (rxn03409_c), EC 6.3.1.2
   ATP + NH3 + Undecaprenyl-diphospho-N-acetylmuramoyl--N-acetylglucosamine-L-ala-D-glu-meso-2-6-diaminopimeloyl-D-ala-D-ala => ADP + Phosphate + H+ + Undecaprenyl-diphospho-N-acetylmuramoyl-(N-acetylglucosamine)-L-alanyl-D-glutaminyl-meso-2,6-diaminopimeloyl-D-alanyl-D-alanine  (cytosol)
   Genes: 1587_._21_._peg_._1381

244. CDP-glycerol:poly(glycerophosphate) glycerophosphotransferase (rxn10192_c), EC 2.7.8.12
   45 CDPglycerol + N-Acetyl-beta-D-mannosaminyl-1,4-N-acetyl-D- glucosaminyldiphosphoundecaprenol <=> 45 CMP + 45 H+ + Prenol-45n teichoic acid  (cytosol)
   Genes: 1587_._21_._peg_._517 and 1587_._21_._peg_._517

245. Poly(glycerol-phosphate) alpha-glucosyltransferase (rxn10193_c), EC 2.4.1.52
   45 UDP-glucose + Prenol-45n teichoic acid <=> 45 UDP + Prenol-45n teichoic acid-glucose substituted  (cytosol)
   Genes: 1587_._21_._peg_._510

246. D-alanine-poly(phosphoribitol) ligase (rxn10191_c), EC 6.1.1.13
   45 ATP + 45 D-Alanine + Prenol-45n teichoic acid => 45 PPi + 45 AMP + 90 H+ + Prenol-45n teichoic acid-alanine substituted  (cytosol)
   Genes: 1587_._21_._peg_._1833 and 1587_._21_._peg_._1835 and 1587_._21_._peg_._1836

247. adenylate kinase (Inorganic triphosphate) (rxn10052_c)
   AMP + Triphosphate <=> ADP + PPi  (cytosol)
   Genes: 1587_._21_._peg_._324

248. rxn04133 (rxn04133_c)
   H2O + 5-Hydroxyisourate => CO2 + H+ + Allantoin  (cytosol)

249. palmitoyl-lipoteichoic acid synthesis (n=24), linked, unsubstituted (rxn10289_c), EC 2.7.8.12
   24 CDPglycerol + Diglucosyl-1,2 dipalmitoylglycerol <=> 24 CMP + 24 H+ + Palmitoyllipoteichoic acid (n=24), linked, unsubstituted  (cytosol)
   Genes: 1587_._21_._peg_._517

250. palmitoyl-lipoteichoic acid synthesis (n=24), linked, glucose substituted (rxn10298_c), EC 2.4.1.52
   24 UDP-glucose + Palmitoyllipoteichoic acid (n=24), linked, unsubstituted <=> 24 UDP + Palmitoyllipoteichoic acid (n=24), linked, glucose substituted  (cytosol)
   Genes: 1587_._21_._peg_._510

251. palmitoyl-lipoteichoic acid synthesis (n=24), unlinked, D-alanine substituted (rxn10316_c)
   24 ATP + 24 D-Alanine + Palmitoyllipoteichoic acid (n=24), linked, unsubstituted => 24 PPi + 24 AMP + 48 H+ + Palmitoyllipoteichoic acid (n=24), linked, D-alanine substituted  (cytosol)
   Genes: 1587_._21_._peg_._1833

252. Acetamide amidohydrolase (rxn00231_c), EC 3.5.1.4
   H2O + Acetamide => NH3 + Acetate  (cytosol)
   Genes: 1587_._21_._peg_._536

253. hydrogen peroxide reductase (thioredoxin) (rxn09296_c), EC 1.11.1.-
   H2O2 + trdrd => 2 H2O + trdox  (cytosol)
   Genes: Thioredoxin

254. trans-Octodec-2-enoyl-ACP:NAD+ oxidoreductase (A-specific) (rxn05464_c), EC 1.3.1.0
   NADH + H+ + trans-Octodec-2-enoyl-ACP => NAD + Octodecanoyl-ACP  (cytosol)
   Genes: 1587_._21_._peg_._1703

255. CDP-diacylglycerol synthetase (n-C14:0) (rxn08307_c), EC 2.7.7.41
   CTP + 1,2-ditetradecanoyl-sn-glycerol 3-phosphate <=> PPi + H+ + CDP-1,2-ditetradecanoylglycerol  (cytosol)
   Genes: 1587_._21_._peg_._1223

256. 2-dehydropantoate formaldehyde-lyase (3-methyl-2-oxobutanoate-forming) (rxn00905_c), EC 2.1.2.11, 4.1.2.12
   2-Dehydropantoate <=> Formaldehyde + 3-Methyl-2-oxobutanoate  (cytosol)
   Genes: 1587_._21_._peg_._1352

257. formaldehyde:NAD+ oxidoreductase (mycothiol-formylating) (rxn03618_c), EC 1.2.1.-, 1.2.1.66
   NAD + Formaldehyde + Mycothiol <=> NADH + H+ + S-Formylmycothiol  (cytosol)
   Genes: 1587_._21_._peg_._865

258. trans-hexaprenyltranstransferase (rxn03891_c), EC 2.5.1.-, 2.5.1.30
   Isopentenyldiphosphate + all-trans-Hexaprenyl diphosphate => PPi + H+ + all-trans-Heptaprenyl diphosphate  (cytosol)

259. rxn12008 (rxn12008_c), EC 2.5.1.-
   Isopentenyldiphosphate + all-trans-Heptaprenyl diphosphate => PPi + H+ + Farnesylfarnesylgeraniol  (cytosol)

260. 2-octaprenylphenol hydroxylase (rxn12225_c)
   O2 + 2 2-Octaprenylphenol => 2 2-Octaprenyl-6-hydroxyphenol  (cytosol)

261. Adenosine 3',5'-bisphosphate 3'-phosphohydrolase (rxn00137_c), EC 3.1.3.7
   H2O + Adenosine 3-5-bisphosphate => Phosphate + AMP  (cytosol)

262. cob(II)yrinic acid a,c-diamide reductase (rxn10482_c)
   NAD + H+ + 2 Cob(I)yrinate diamide => NADH + 2 Cob(II)yrinate diamide  (cytosol)

263. Lysophospholipase L1 (2-acylglycerophosphoglycerol, n-C18:0) (periplasm) (rxn08815_c), EC 3.1.1.5
   H+ + ocdca + Glycerophosphoglycerol => H2O + 1-Acyl-sn-glycero-3-phosphoglycerol octadecanoyl  (cytosol)

264. Phospholipase A2 (phosphatidylglycerol, n-C18:0) (periplasm) (rxn09163_c), EC 3.1.1.4
   H+ + ocdca + 1-Acyl-sn-glycero-3-phosphoglycerol octadecanoyl => H2O + Phosphatidylglycerol dioctadecanoyl  (cytosol)

265. stearoyl-cardiolipin synthase (rxn10336_c)
   2 Phosphatidylglycerol dioctadecanoyl => Glycerol + Stearoylcardiolipin (B. subtilis)  (cytosol)

266. Lysophospholipase L2 (2-acylglycerophosphoethanolamine, n-C18:0) (rxn08843_c), EC 3.1.1.5
   H+ + Glycerophosphoethanolamine + ocdca => H2O + 2-Acyl-sn-glycero-3-phosphoethanolamine (n-C18:0)  (cytosol)

267. Phospholipase A1 (phosphatidylethanolamine, n-C18:0) (periplasm) (rxn09135_c), EC 3.1.1.32
   H+ + ocdca + 2-Acyl-sn-glycero-3-phosphoethanolamine (n-C18:0) => H2O + phosphatidylethanolamine dioctadecanoyl  (cytosol)

268. TECA4S (rxn10197_c)
   H2O + 30 UDP-glucose + 30 UDP-N-acetyl-D-galactosamine => 30 UDP + 30 H+ + 30 UMP + tcam  (cytosol)

269. 2-octaprenyl-6-methoxyphenol hydroxylase (rxn12224_c)
   O2 + 2-Octaprenyl-6-methoxyphenol => H2O + 2-Octaprenyl-6-methoxy-1,4-benzoquinone  (cytosol)

270. Methyltransferase (rxn11944_c), EC 2.1.1.-
   S-Adenosyl-L-methionine + Tetrahydropteroyltri-L-glutamate => S-Adenosyl-homocysteine + H+ + 5-Methyltetrahydropteroyltri-L-glutamate  (cytosol)
   Genes: 1587_._21_._peg_._1695 or 1587_._21_._peg_._1696

271. precorrin-5 C1-methyltransferase (rxn04049_c), EC 2.1.1.-
   S-Adenosyl-homocysteine + H+ + Acetaldehyde + Cobalt-precorrin 6 => H2O + S-Adenosyl-L-methionine + Cobalt-precorrin 5  (cytosol)

272. S-adenosylmethione:2-demethylmenaquinone methyltransferase (rxn10094_c)
   S-Adenosyl-L-methionine + 2-Demethylmenaquinone 8 => S-Adenosyl-homocysteine + H+ + Menaquinone 8  (cytosol)

273. precorrin-6Y C5,15-methyltransferase (decarboxylating) (rxn04051_c), EC 2.1.1.132
   CO2 + 2 S-Adenosyl-homocysteine + H+ + Cobalt-precorrin 8 => 2 S-Adenosyl-L-methionine + Cobalt-precorrin 6B  (cytosol)

274. Cobalt-precorrin-2 C(20)-methyltransferase (rxn04046_c), EC 2.1.1.151
   S-Adenosyl-homocysteine + Cobalt-precorrin 3 => S-Adenosyl-L-methionine + 2 H+ + Cobalt-precorrin 2  (cytosol)

275. S-adenosylmethione:2-demthylmenaquinone methyltransferase (menaquinone 7) (rxn13661_c)
   S-Adenosyl-homocysteine + H+ + Menaquinone 7 => S-Adenosyl-L-methionine + 2dmmq7  (cytosol)

276. 1,4-dihydroxy-2-naphthoate octaprenyltransferase (rxn05267_c)
   NADH + CO2 + PPi + H+ + 2dmmq7 => NAD + 1-4-Dihydroxy-2-naphthoate + all-trans-Heptaprenyl diphosphate  (cytosol)

277. L-Lactate dehydrogenase (menaquinone) (rxn08793_c), EC 1.1.2.3
   L-Lactate + Menaquinone 8 => Pyruvate + Menaquinol 8  (cytosol)
   Genes: 1587_._21_._peg_._1396 or 1587_._21_._peg_._282 or 1587_._21_._peg_._920

278. biotin-carboxyl-carrier-protein:carbon-dioxide ligase (ADP-forming) (rxn06672_c), EC 6.3.4.14
   ATP + H2CO3 + Holo-[carboxylase] <=> ADP + Phosphate + H+ + Carboxybiotin-carboxyl-carrier protein  (cytosol)
   Genes: 1587_._21_._peg_._1706 and 1587_._21_._peg_._1708

279. Acetyl-CoA:carbon-dioxide ligase (ADP-forming) (rxn06673_c), EC 6.4.1.2
   Acetyl-CoA + Carboxybiotin-carboxyl-carrier protein => Malonyl-CoA + Holo-[carboxylase]  (cytosol)
   Genes: 1587_._21_._peg_._1704 and 1587_._21_._peg_._1705